SI3_iJN1411final_flux_w_rhamnolipid_biosynthesis (liaochen1988/Source_code_for_Pseudomonas_Metabolomics_Paper): Methylglyoxal Metabolism
Organism: Pseudomonas putida KT2440
3 reactions and 2 genes.
The model file names no subsystems; reactions are grouped by the subsystem or pathway that their identifiers have in BiGG, VMH, KEGG or MetaCyc, so a group may be only a fragment of its pathway.

1. Aminoacetoneoxygen oxidoreductase deaminating flavin containing, EC 1.4.3.21, 1.4.3.4, 1.4.3.6
   Aminoacetone + H2O + O2 → Hydrogen peroxide + Methylglyoxal + Ammonium  (cytosol)

2. lactoylglutathione lyase, EC 4.4.1.5
   Reduced glutathione + Methylglyoxal → R S Lactoylglutathione  (cytosol)
   Genes: PP_3766

3. hydroxyacylglutathione hydrolase, EC 3.1.2.6
   H2O + R S Lactoylglutathione → Reduced glutathione + H + D Lactate  (cytosol)
   Genes: PP_4144